Pantothenate and CoA biosynthesis in Ligilactobacillus salivarius SMXD51
Subsystem of Lactobacillus salivarius SMXD51 (Tjmoutinho/Lactobacillus), a genome-scale metabolic model of Ligilactobacillus salivarius SMXD51. It holds 11 reactions and 6 genes.
The model file names no subsystems; reactions are grouped by the subsystem or pathway that their identifiers have in BiGG, VMH, KEGG or MetaCyc, so a group may be only a fragment of its pathway.

1. ATP:pantothenate 4'-phosphotransferase, EC 2.7.1.33
   ATP + PAN <-> ADP + H+ + 4-phosphopantothenate  (cytosol)
   Genes: 1108963_._3_._peg_._1206 or 1108963_._3_._peg_._1206

2. (R)-4'-Phosphopantothenate:L-cysteine ligase, EC 6.3.2.5
   CTP + L-Cysteine + 4-phosphopantothenate -> PPi + CMP + 2 H+ + (R)-4'-Phosphopantothenoyl-L-cysteine  (cytosol)
   Genes: 1108963_._3_._peg_._1605

3. ATP:pantothenate 4'-phosphotransferase, EC 2.7.1.33
   ATP + N-Pantothenoylcysteine <-> ADP + H+ + (R)-4'-Phosphopantothenoyl-L-cysteine  (cytosol)
   Genes: 1108963_._3_._peg_._1206

4. N-[(R)-4'-Phosphopantothenoyl]-L-cysteine carboxy-lyase, EC 4.1.1.36
   H+ + (R)-4'-Phosphopantothenoyl-L-cysteine -> CO2 + Phosphopantetheine  (cytosol)
   Genes: 1108963_._3_._peg_._1605 and 1108963_._3_._peg_._1605

5. ATP:pantetheine-4'-phosphate adenylyltransferase, EC 2.7.7.3
   ATP + Phosphopantetheine <-> PPi + Dephospho-CoA  (cytosol)
   Genes: 1108963_._3_._peg_._1656

6. ATP:dephospho-CoA 3'-phosphotransferase, EC 2.7.1.24
   ATP + Dephospho-CoA -> ADP + CoA + H+  (cytosol)
   Genes: 1108963_._3_._peg_._1485

7. ATP:pantothenate 4'-phosphotransferase, EC 2.7.1.33, 2.7.1.34
   ATP + Pantetheine <-> ADP + H+ + Phosphopantetheine  (cytosol)
   Genes: 1108963_._3_._peg_._1206

8. [Acyl-carrier-protein] 4'-pantetheine-phosphohydrolase, EC 3.1.4.14
   2 H+ + Phosphopantetheine + apo-ACP -> H2O + ACP  (cytosol)

9. (R)-4'-Phosphopantothenate:L-cysteine ligase, EC 6.3.2.5, 6.3.2.51
   ATP + L-Cysteine + 4-phosphopantothenate -> PPi + AMP + 2 H+ + (R)-4'-Phosphopantothenoyl-L-cysteine  (cytosol)
   Genes: 1108963_._3_._peg_._1605

10. (R)-Pantoate:NADP+ 2-oxidoreductase, EC 1.1.1.169
   NADP + Pantoate <-> NADPH + H+ + 2-Dehydropantoate  (cytosol)
   Genes: 1108963_._3_._peg_._1369 or 1108963_._3_._peg_._1369

11. 5,10-Methylenetetrahydrofolate:3-methyl-2-oxobutanoate hydroxymethyltransferase, EC 2.1.2.11
   H2O + 3-Methyl-2-oxobutanoate + 5-10-Methylenetetrahydrofolate <-> Tetrahydrofolate + 2-Dehydropantoate  (cytosol)
   Genes: 1108963_._3_._peg_._1665

Genes: 1108963_._3_._peg_._1605, 1108963_._3_._peg_._1485, 1108963_._3_._peg_._1656, 1108963_._3_._peg_._1206, 1108963_._3_._peg_._1369, 1108963_._3_._peg_._1665